Pathway: Metabolic pathways - Listeria monocytogenes Lm60 (serotype 1/2a) (part 6 of 6)
KEGG pathway lmom01100
Organism: Listeria monocytogenes Lm60 (serotype 1/2a) (Prokaryotes > Bacteria > Bacilli > Listeria)
Projected from a reference pathway through KEGG orthologs, so not all of it need apply to this organism.

Further reactions
* Propanoate <=> Propanoyl-CoA. Acetyl-CoA + Propanoate <=> Acetate + Propanoyl-CoA (R00928, EC 2.8.3.1). Catalysed by propionate CoA-transferase: IJ09_14050.
* Propanoate <=> Propanoyl phosphate. ATP + Propanoate <=> ADP + Propanoyl phosphate (R01353, EC 2.7.2.1). Catalysed by acetate kinase: IJ09_02085, IJ09_04495.
* D-Tagatose 6-phosphate <=> D-Tagatose 1,6-bisphosphate. D-Tagatose 6-phosphate + ATP <=> D-Tagatose 1,6-bisphosphate + ADP (R03236, EC 2.7.1.11). Catalysed by 6-phosphofructokinase 1: IJ09_02135.
* D-Tagatose 1,6-bisphosphate <=> D-Glyceraldehyde 3-phosphate. D-Tagatose 1,6-bisphosphate <=> Glycerone phosphate + D-Glyceraldehyde 3-phosphate (R01069, EC 4.1.2.40). Catalysed by tagatose 1,6-diphosphate aldolase: IJ09_07655.
* D-Tagatose 6-phosphate <=> D-Tagatose 1,6-bisphosphate. CTP + D-Tagatose 6-phosphate <=> CDP + D-Tagatose 1,6-bisphosphate (R03237, EC 2.7.1.11). Catalysed by 6-phosphofructokinase 1: IJ09_02135.
* D-Tagatose 6-phosphate <=> D-Tagatose 1,6-bisphosphate. UTP + D-Tagatose 6-phosphate <=> UDP + D-Tagatose 1,6-bisphosphate (R03238, EC 2.7.1.11). Catalysed by 6-phosphofructokinase 1: IJ09_02135.
* D-Tagatose 6-phosphate <=> D-Tagatose 1,6-bisphosphate. ITP + D-Tagatose 6-phosphate <=> IDP + D-Tagatose 1,6-bisphosphate (R03239, EC 2.7.1.11). Catalysed by 6-phosphofructokinase 1: IJ09_02135.
* myo-Inositol 4-phosphate <=> myo-Inositol. myo-Inositol 4-phosphate + H2O <=> myo-Inositol + Orthophosphate (R01186, EC 3.1.3.25). Catalysed by myo-inositol-1(or 4)-monophosphatase: IJ09_04960.
* Glycerone <=> Glycerone phosphate. Phosphoenolpyruvate + Glycerone <=> Pyruvate + Glycerone phosphate (R01012, EC 2.7.1.121). Catalysed by phosphoenolpyruvate---glycerone phosphotransferase subunit DhaK: IJ09_08575, IJ09_11240; phosphoenolpyruvate---glycerone phosphotransferase subunit DhaL: IJ09_08580, IJ09_11235; phosphoenolpyruvate---glycerone phosphotransferase subunit DhaM: IJ09_08560, IJ09_11230.
* Glycerone <=> Glycerol. Glycerol + NAD+ <=> Glycerone + NADH + H+ (R01034, EC 1.1.1.6). Catalysed by glycerol dehydrogenase: IJ09_08595.
* Agmatine <=> N-Carbamoylputrescine. Agmatine + H2O <=> N-Carbamoylputrescine + Ammonia (R01416, EC 3.5.3.12). Catalysed by agmatine deiminase: IJ09_10175, IJ09_10185.
* Putrescine <=> N-Acetylputrescine. Acetyl-CoA + Putrescine <=> CoA + N-Acetylputrescine (R01154, EC 2.3.1.57). Catalysed by diamine N-acetyltransferase: IJ09_10365, IJ09_12795.
* 3,4-Dihydroxymandelaldehyde <=> 3,4-Dihydroxyphenylethyleneglycol. 3,4-Dihydroxyphenylethyleneglycol + NAD+ <=> 3,4-Dihydroxymandelaldehyde + NADH + H+ (R04880, EC 1.1.1.1). Catalysed by acetaldehyde dehydrogenase / alcohol dehydrogenase: IJ09_01810.
* Creatinine <=> Creatine. Creatinine + H2O <=> Creatine (R01884, EC 3.5.2.10). Catalysed by creatinine amidohydrolase: IJ09_11505, IJ09_15375.
* 3'-Phosphoadenylyl sulfate <=> Adenylyl sulfate. 3'-Phosphoadenylyl sulfate + H2O <=> Adenylyl sulfate + Orthophosphate (R00508, EC 3.1.3.7). Catalysed by bifunctional oligoribonuclease and PAP phosphatase NrnA: IJ09_02115.
* Lipoylprotein <=> Enzyme N6-(lipoyl)lysine. Lipoylprotein + Lipoyl-carrier protein E2 <=> Glycine cleavage system H + Enzyme N6-(lipoyl)lysine (R12426, EC 2.3.1.200). Catalysed by lipoyl amidotransferase: IJ09_11965.
* Galactitol <=> Galactitol 1-phosphate. Galactitol + Protein N(pi)-phospho-L-histidine <=> Galactitol 1-phosphate + Protein histidine (R05570, EC 2.7.1.200). Catalysed by galactitol PTS system EIIA component: IJ09_07860, IJ09_11400, IJ09_14450; galactitol PTS system EIIB component: IJ09_07840, IJ09_11405, IJ09_14455; galactitol PTS system EIIC component: IJ09_07835, gatC (IJ09_11410), IJ09_14460.
* sn-Glycerol 3-phosphate <=> Glycerone phosphate. sn-Glycerol 3-phosphate + NAD+ <=> Glycerone phosphate + NADH + H+ (R00842, EC 1.1.1.94). Catalysed by glycerol-3-phosphate dehydrogenase (NAD(P)+): gpsA (IJ09_00150).
* sn-Glycerol 3-phosphate <=> Glycerone phosphate. sn-Glycerol 3-phosphate + NADP+ <=> Glycerone phosphate + NADPH + H+ (R00844, EC 1.1.1.94). Catalysed by glycerol-3-phosphate dehydrogenase (NAD(P)+): gpsA.
* sn-Glycerol 3-phosphate <=> Glycerol. ATP + Glycerol <=> ADP + sn-Glycerol 3-phosphate (R00847, EC 2.7.1.30). Catalysed by glycerol kinase: glpK (IJ09_02305), IJ09_05120.
* sn-Glycerol 3-phosphate <=> Glycerone phosphate. sn-Glycerol 3-phosphate + FAD <=> Glycerone phosphate + FADH2 (R00848, EC 1.1.5.3). Catalysed by glycerol-3-phosphate dehydrogenase: IJ09_03545.
* sn-Glycerol 3-phosphate <=> 1-Acyl-sn-glycerol 3-phosphate. Acyl phosphate + sn-Glycerol 3-phosphate <=> 1-Acyl-sn-glycerol 3-phosphate + Orthophosphate (R12241, EC 2.3.1.275). Catalysed by acyl phosphate:glycerol-3-phosphate acyltransferase: IJ09_03590.
* 1,2-Diacyl-sn-glycerol <=> Phosphatidate. ATP + 1,2-Diacyl-sn-glycerol <=> ADP + Phosphatidate (R02240, EC 2.7.1.107). Catalysed by diacylglycerol kinase (ATP): IJ09_01090.
* Diglucosyldiacylglycerol <=> Glycerophosphoglycoglycerolipid. Phosphatidylglycerol + Diglucosyldiacylglycerol <=> 1,2-Diacyl-sn-glycerol + Glycerophosphoglycoglycerolipid (R05081, EC 2.7.8.20). Catalysed by lipoteichoic acid synthase: IJ09_05665.
* 1,2-Diacyl-sn-glycerol <=> 1,2-Diacyl-3-alpha-D-glucosyl-sn-glycerol. UDP-glucose + 1,2-Diacyl-sn-glycerol <=> UDP + 1,2-Diacyl-3-alpha-D-glucosyl-sn-glycerol (R10850, EC 2.4.1.337). Catalysed by 1,2-diacylglycerol 3-alpha-glucosyltransferase: IJ09_12025.
* alpha-Kojibiosyldiacylglycerol <=> Glycerophosphoglycoglycerolipid. Phosphatidylglycerol + alpha-Kojibiosyldiacylglycerol <=> 1,2-Diacyl-sn-glycerol + Glycerophosphoglycoglycerolipid (R10849, EC 2.7.8.20). Catalysed by lipoteichoic acid synthase: IJ09_05665.
* N-Acetyl-D-glucosamine 6-phosphate <=> D-Glucosamine 6-phosphate. N-Acetyl-D-glucosamine 6-phosphate + H2O <=> D-Glucosamine 6-phosphate + Acetate (R02059, EC 3.5.1.25). Catalysed by N-acetylglucosamine-6-phosphate deacetylase: IJ09_05515, IJ09_14395.
* N-Acetyl-D-glucosamine 6-phosphate <=> N-Acetyl-D-mannosamine 6-phosphate (R02087, EC 5.1.3.9). Catalysed by N-acylglucosamine-6-phosphate 2-epimerase: IJ09_10700.
* Taurocholate <=> Cholic acid. Taurocholate + H2O <=> Cholic acid + Taurine (R02797, EC 3.5.1.24). Catalysed by choloylglycine hydrolase: IJ09_14875.
* Glycocholate <=> Cholic acid. Glycocholate + H2O <=> Cholic acid + Glycine (R05835, EC 3.5.1.24). Catalysed by choloylglycine hydrolase: IJ09_14875.
* Ethanolamine <=> Acetaldehyde. Ethanolamine <=> Acetaldehyde + Ammonia (R00749, EC 4.3.1.7). Catalysed by ethanolamine ammonia-lyase large subunit: IJ09_04460; ethanolamine ammonia-lyase small subunit: IJ09_04455; ethanolamine utilization protein EutA: IJ09_04465.
* CDP-diacylglycerol <=> Phosphatidylglycerophosphate. CDP-diacylglycerol + sn-Glycerol 3-phosphate <=> CMP + Phosphatidylglycerophosphate (R01801, EC 2.7.8.5). Catalysed by CDP-diacylglycerol---glycerol-3-phosphate 3-phosphatidyltransferase: IJ09_03025.
* Phosphatidylglycerophosphate <=> Phosphatidylglycerol. Phosphatidylglycerophosphate + H2O <=> Phosphatidylglycerol + Orthophosphate (R02029, EC 3.1.3.27). Catalysed by phosphatidylglycerophosphatase: IJ09_02545.
* Cardiolipin <=> Phosphatidylglycerol. 2 Phosphatidylglycerol <=> Cardiolipin + Glycerol (R07390, EC 2.7.8.-). Catalysed by cardiolipin synthase A/B: IJ09_10370.
* D-Glucose 6-phosphate <=> D-Glucose. ATP + D-Glucose <=> ADP + D-Glucose 6-phosphate (R00299, EC 2.7.1.2). Catalysed by glucokinase: IJ09_03315.
* D-Glucose 6-phosphate <=> D-Fructose 6-phosphate (R00771, EC 5.3.1.9). Catalysed by glucose-6-phosphate isomerase: IJ09_12975.
* D-Ornithine <=> 5-Amino-2-oxopentanoic acid. D-Ornithine + 2-Oxo acid <=> 5-Amino-2-oxopentanoic acid + D-Amino acid (R02459, EC 2.6.1.21). Catalysed by D-alanine transaminase: IJ09_01885.
* Glutathione disulfide <=> Glutathione. 2 Glutathione + NADP+ <=> Glutathione disulfide + NADPH + H+ (R00115, EC 1.8.1.7). Catalysed by glutathione reductase (NADPH): IJ09_02840, IJ09_05765.
* Glutathione disulfide <=> Glutathione. Hydrogen peroxide + 2 Glutathione <=> Glutathione disulfide + 2 H2O (R00274, EC 1.11.1.9). Catalysed by glutathione peroxidase: IJ09_05375.
* L-Fuculose 1-phosphate <=> Glycerone phosphate. L-Fuculose 1-phosphate <=> Glycerone phosphate + (S)-Lactaldehyde (R02262, EC 4.1.2.17). Catalysed by L-fuculose-phosphate aldolase: IJ09_14470.
* 4-Hydroxy-2-oxoglutarate <=> Glyoxylate. 4-Hydroxy-2-oxoglutarate <=> Pyruvate + Glyoxylate (R00470, EC 4.1.3.42). Catalysed by 2-dehydro-3-deoxyphosphogluconate aldolase / (4S)-4-hydroxy-2-oxoglutarate aldolase: IJ09_15370.
* L-Asparagine <=> L-Aspartate. L-Asparagine + H2O <=> L-Aspartate + Ammonia (R00485, EC 3.5.1.1). Catalysed by L-asparaginase: IJ09_00130.
* L-Asparagine <=> L-Aspartate. ATP + L-Aspartate + L-Glutamine + H2O <=> AMP + Diphosphate + L-Asparagine + L-Glutamate (R00578, EC 6.3.5.4). Catalysed by asparagine synthase (glutamine-hydrolysing): IJ09_01660.
* ITP <=> IMP. ITP + H2O <=> IMP + Diphosphate (R00720, EC 3.6.1.66). Catalysed by XTP/dITP diphosphohydrolase: IJ09_04140.
* ITP <=> IDP. ATP + IDP <=> ADP + ITP (R00722, EC 2.7.4.6). Catalysed by nucleoside-diphosphate kinase: IJ09_00185.
* Ethanol <=> Acetaldehyde. Ethanol + NAD+ <=> Acetaldehyde + NADH + H+ (R00754, EC 1.1.1.1). Catalysed by acetaldehyde dehydrogenase / alcohol dehydrogenase: IJ09_01810.
* D-Sorbitol <=> D-Fructose. D-Sorbitol + NAD+ <=> D-Fructose + NADH + H+ (R00875, EC 1.1.1.14). Catalysed by L-iditol 2-dehydrogenase: IJ09_07845, IJ09_11415, IJ09_11420.
* ADP-ribose <=> D-Ribose 5-phosphate. ADP-ribose + H2O <=> AMP + D-Ribose 5-phosphate (R01054, EC 3.6.1.13, 3.6.1.-). Catalysed by ADP-ribose diphosphatase: IJ09_15390.
* Butanal <=> Butanoyl-CoA. Butanal + CoA + NAD+ <=> Butanoyl-CoA + NADH + H+ (R01172, EC 1.2.1.10). Catalysed by acetaldehyde dehydrogenase / alcohol dehydrogenase: IJ09_01810.
* Butanoylphosphate <=> Butanoyl-CoA. Butanoyl-CoA + Orthophosphate <=> CoA + Butanoylphosphate (R01174, EC 2.3.1.19). Catalysed by phosphate butyryltransferase: IJ09_03165.
* O-Acetyl-L-homoserine <=> L-Homocysteine. O-Acetyl-L-homoserine + Hydrogen sulfide <=> L-Homocysteine + Acetate (R01287, EC 2.5.1.49). Catalysed by O-acetylhomoserine (thiol)-lyase: IJ09_07375.
* 2-Oxosuccinamate <=> Oxaloacetate. 2-Oxosuccinamate + H2O <=> Oxaloacetate + Ammonia (R00348, EC 3.5.1.3). Catalysed by omega-amidase: IJ09_08845.
* Acyl-[acyl-carrier protein] <=> trans-2,3-Dehydroacyl-[acyl-carrier protein]. Acyl-[acyl-carrier protein] + NADP+ <=> trans-2,3-Dehydroacyl-[acyl-carrier protein] + NADPH + H+ (R01404, EC 1.3.1.10, 1.3.1.104). Catalysed by enoyl-[acyl-carrier protein] reductase I: IJ09_05445; enoyl-[acyl-carrier protein] reductase III: IJ09_01415.
* Cob(I)alamin <=> Cobamide coenzyme. ATP + Cob(I)alamin <=> Triphosphate + Cobamide coenzyme (R01492, EC 2.5.1.154, 2.5.1.17). Catalysed by cob(I)alamin adenosyltransferase: IJ09_04290; ethanolamine utilization cobalamin adenosyltransferase: IJ09_04430.
* Butanoylphosphate <=> Butanoic acid. ATP + Butanoic acid <=> ADP + Butanoylphosphate (R01688, EC 2.7.2.7). Catalysed by butyrate kinase: IJ09_03160.
* (R)-S-Lactoylglutathione <=> (R)-Lactate. (R)-S-Lactoylglutathione + H2O <=> Glutathione + (R)-Lactate (R01736, EC 3.1.2.6). Catalysed by hydroxyacylglutathione hydrolase: IJ09_14075.
* O-Acetyl-L-homoserine <=> L-Homoserine. Acetyl-CoA + L-Homoserine <=> CoA + O-Acetyl-L-homoserine (R01776, EC 2.3.1.31). Catalysed by homoserine O-acetyltransferase/O-succinyltransferase: IJ09_07380.
* O-Acetyl-L-homoserine <=> L-Homocysteine. O-Acetyl-L-homoserine + Thiosulfate + Thioredoxin + H+ <=> L-Homocysteine + Sulfite + Thioredoxin disulfide + Acetate (R02026). Catalysed by cystathionine gamma-synthase: IJ09_01575; O-acetylhomoserine (thiol)-lyase: IJ09_07375.
* (S)-Lactaldehyde <=> Methylglyoxal. (S)-Lactaldehyde + NADP+ <=> Methylglyoxal + NADPH + H+ (R02260, EC 1.1.1.283). Catalysed by methylglyoxal/glyoxal reductase: IJ09_06215.
* Nicotinamide-beta-riboside <=> Nicotinamide. Nicotinamide-beta-riboside + Orthophosphate <=> Nicotinamide + alpha-D-Ribose 1-phosphate (R02294, EC 2.4.2.1). Catalysed by purine-nucleoside phosphorylase: IJ09_00065; purine-nucleoside phosphorylase: IJ09_00550.
* Nicotinamide D-ribonucleotide <=> NAD+. ATP + Nicotinamide D-ribonucleotide <=> Diphosphate + NAD+ (R00137, EC 2.7.7.18). Catalysed by nicotinate-nucleotide adenylyltransferase: IJ09_02565.
* Propane-1,2-diol <=> Propanal. Propane-1,2-diol <=> Propanal + H2O (R02376, EC 4.2.1.28). Catalysed by propanediol dehydratase large subunit: pduC (IJ09_04570); propanediol dehydratase medium subunit: pduD (IJ09_04565); propanediol dehydratase small subunit: pduE (IJ09_04560).
* Propane-1-ol <=> Propanal. Propane-1-ol + NAD+ <=> Propanal + NADH + H+ (R02377, EC 1.1.1.202). Catalysed by 1-propanol dehydrogenase: IJ09_04505.
* L-Rhamnose <=> L-Rhamnulose (R02437, EC 5.3.1.14). Catalysed by L-rhamnose isomerase: IJ09_10455.
* L-Rhamnulose <=> L-Rhamnulose 1-phosphate. ATP + L-Rhamnulose <=> ADP + L-Rhamnulose 1-phosphate (R03014, EC 2.7.1.5). Catalysed by rhamnulokinase: IJ09_10450.
* L-Rhamnulose 1-phosphate <=> Glycerone phosphate. L-Rhamnulose 1-phosphate <=> Glycerone phosphate + (S)-Lactaldehyde (R02263, EC 4.1.2.19). Catalysed by rhamnulose-1-phosphate aldolase: IJ09_10460.
* Deoxycytidine <=> Deoxyuridine. Deoxycytidine + H2O <=> Deoxyuridine + Ammonia (R02485, EC 3.5.4.5). Catalysed by cytidine deaminase: IJ09_02690.
* Deoxyuridine <=> dUMP. ATP + Deoxyuridine <=> ADP + dUMP (R02099, EC 2.7.1.21). Catalysed by thymidine kinase: IJ09_12080.
* Deoxyuridine <=> Uracil. Deoxyuridine + Orthophosphate <=> Uracil + 2-Deoxy-D-ribose 1-phosphate (R02484, EC 2.4.2.2, 2.4.2.1). Catalysed by pyrimidine-nucleoside phosphorylase: deoA; purine-nucleoside phosphorylase: IJ09_00065; purine-nucleoside phosphorylase: IJ09_00550.
* (R)-S-Lactoylglutathione <=> Methylglyoxal. (R)-S-Lactoylglutathione <=> Glutathione + Methylglyoxal (R02530, EC 4.4.1.5). Catalysed by lactoylglutathione lyase: IJ09_00490, IJ09_08290, IJ09_14070.
* Mannitol <=> D-Mannitol 1-phosphate. Protein N(pi)-phospho-L-histidine + Mannitol <=> Protein histidine + D-Mannitol 1-phosphate (R02704, EC 2.7.1.197). Catalysed by mannitol PTS system EIIA component: IJ09_10720; mannitol PTS system EIICBA or EIICB component: IJ09_10710.
* beta-D-Fructose 6-phosphate <=> alpha-D-Glucose 6-phosphate. alpha-D-Glucose 6-phosphate <=> beta-D-Fructose 6-phosphate (R02740, EC 5.3.1.9). Catalysed by glucose-6-phosphate isomerase: IJ09_12975.
* 2-Deoxy-D-ribose 1-phosphate <=> 2-Deoxy-D-ribose 5-phosphate (R02749, EC 5.4.2.7). Catalysed by phosphopentomutase: IJ09_00060.
* 2-Deoxy-D-ribose 5-phosphate <=> D-Glyceraldehyde 3-phosphate. 2-Deoxy-D-ribose 5-phosphate <=> D-Glyceraldehyde 3-phosphate + Acetaldehyde (R01066, EC 4.1.2.4). Catalysed by deoxyribose-phosphate aldolase: IJ09_15240.
* 3-Oxoacyl-[acyl-carrier protein] <=> (3R)-3-Hydroxyacyl-[acyl-carrier protein]. (3R)-3-Hydroxyacyl-[acyl-carrier protein] + NADP+ <=> 3-Oxoacyl-[acyl-carrier protein] + NADPH + H+ (R02767, EC 1.1.1.100). Catalysed by 3-oxoacyl-[acyl-carrier protein] reductase: IJ09_00795, fabG, IJ09_10620.
* (3R)-3-Hydroxyacyl-[acyl-carrier protein] <=> trans-2,3-Dehydroacyl-[acyl-carrier protein]. (3R)-3-Hydroxyacyl-[acyl-carrier protein] <=> trans-2,3-Dehydroacyl-[acyl-carrier protein] + H2O (R10208, EC 4.2.1.59). Catalysed by 3-hydroxyacyl-[acyl-carrier-protein] dehydratase: IJ09_12185.
* UDP-N-acetylmuramoyl-L-alanine <=> UDP-N-acetylmuramoyl-L-alanyl-D-glutamate. ATP + UDP-N-acetylmuramoyl-L-alanine + D-Glutamate <=> ADP + Orthophosphate + UDP-N-acetylmuramoyl-L-alanyl-D-glutamate (R02783, EC 6.3.2.9). Catalysed by UDP-N-acetylmuramoylalanine--D-glutamate ligase: murD (IJ09_15030).
* UDP-N-acetylmuramoyl-L-alanyl-gamma-D-glutamyl-L-lysine <=> UDPMurNAc(oyl-L-Ala-D-gamma-Glu-L-Lys-D-Ala-D-Ala). ATP + UDP-N-acetylmuramoyl-L-alanyl-gamma-D-glutamyl-L-lysine + D-Alanyl-D-alanine <=> ADP + Orthophosphate + UDPMurNAc(oyl-L-Ala-D-gamma-Glu-L-Lys-D-Ala-D-Ala) (R04573, EC 6.3.2.10). Catalysed by UDP-N-acetylmuramoyl-tripeptide--D-alanyl-D-alanine ligase: IJ09_06050.
* UDPMurNAc(oyl-L-Ala-D-gamma-Glu-L-Lys-D-Ala-D-Ala) <=> MurAc(oyl-L-Ala-D-gamma-Glu-L-Lys-D-Ala-D-Ala)-diphospho-undecaprenol. UDPMurNAc(oyl-L-Ala-D-gamma-Glu-L-Lys-D-Ala-D-Ala) + di-trans,poly-cis-Undecaprenyl phosphate <=> UMP + MurAc(oyl-L-Ala-D-gamma-Glu-L-Lys-D-Ala-D-Ala)-diphospho-undecaprenol (R05629, EC 2.7.8.13). Catalysed by phospho-N-acetylmuramoyl-pentapeptide-transferase: IJ09_15025.
* MurAc(oyl-L-Ala-D-gamma-Glu-L-Lys-D-Ala-D-Ala)-diphospho-undecaprenol <=> Undecaprenyl-diphospho-N-acetylmuramoyl-(N-acetylglucosamine)-L-alanyl-gamma-D-glutamyl-L-lysyl-D-alanyl-D-alanine. MurAc(oyl-L-Ala-D-gamma-Glu-L-Lys-D-Ala-D-Ala)-diphospho-undecaprenol + UDP-N-acetyl-alpha-D-glucosamine <=> Undecaprenyl-diphospho-N-acetylmuramoyl-(N-acetylglucosamine)-L-alanyl-gamma-D-glutamyl-L-lysyl-D-alanyl-D-alanine + UDP (R05662, EC 2.4.1.227). Catalysed by UDP-N-acetylglucosamine--N-acetylmuramyl-(pentapeptide) pyrophosphoryl-undecaprenol N-acetylglucosamine transferase: IJ09_15035.
* XTP <=> Xanthosine 5'-phosphate. XTP + H2O <=> Xanthosine 5'-phosphate + Diphosphate (R02720, EC 3.6.1.66). Catalysed by XTP/dITP diphosphohydrolase: IJ09_04140.
* Pantetheine <=> Pantetheine 4'-phosphate. ATP + Pantetheine <=> ADP + Pantetheine 4'-phosphate (R02971, EC 2.7.1.33). Catalysed by type I pantothenate kinase: IJ09_05685; type III pantothenate kinase: IJ09_09255.
* 3-Mercaptolactate <=> Mercaptopyruvate. 3-Mercaptolactate + NAD+ <=> Mercaptopyruvate + NADH + H+ (R03104, EC 1.1.1.27). Catalysed by L-lactate dehydrogenase: IJ09_01640, ldh, IJ09_09315.
* UDP-N-acetylmuramoyl-L-alanine <=> UDP-N-acetylmuramate. ATP + UDP-N-acetylmuramate + L-Alanine <=> ADP + Orthophosphate + UDP-N-acetylmuramoyl-L-alanine (R03193, EC 6.3.2.8). Catalysed by UDP-N-acetylmuramate--alanine ligase: IJ09_01960.
* O-Acetyl-L-homoserine <=> L-Cystathionine. O-Acetyl-L-homoserine + L-Cysteine <=> L-Cystathionine + Acetate (R03217, EC 2.5.1.48). Catalysed by cystathionine gamma-synthase: IJ09_01575.
* 2',3'-Cyclic AMP <=> 3'-AMP. 2',3'-Cyclic AMP + H2O <=> 3'-AMP (R03537, EC 3.1.4.16). Catalysed by 2',3'-cyclic-nucleotide 2'-phosphodiesterase: IJ09_03000.
* 2',3'-Cyclic UMP <=> 3'-UMP. 2',3'-Cyclic UMP + H2O <=> 3'-UMP (R03538, EC 3.1.4.16). Catalysed by 2',3'-cyclic-nucleotide 2'-phosphodiesterase: IJ09_03000.
* Carbamate <=> Carbamoyl phosphate. ATP + Carbamate <=> ADP + Carbamoyl phosphate (R01395, EC 2.7.2.2, 6.3.5.5). Catalysed by carbamate kinase: IJ09_10180; carbamoyl-phosphate synthase large subunit: IJ09_00655; carbamoyl-phosphate synthase small subunit: IJ09_00650.
* D-Allose 6-phosphate <=> D-Allulose 6-phosphate (R09030, EC 5.3.1.6). Catalysed by ribose 5-phosphate isomerase B: IJ09_06645, IJ09_07885, IJ09_08590, IJ09_11365, IJ09_11430.
* L-Selenocysteine <=> L-Alanine + Hydrogen selenide. L-Selenocysteine + Reduced acceptor <=> Hydrogen selenide + L-Alanine + Acceptor (R03599, EC 4.4.1.16). Catalysed by cysteine desulfurase / selenocysteine lyase: IJ09_12745.
* Phylloquinone <=> Phylloquinol. Phylloquinone + NADH + H+ <=> Phylloquinol + NAD+ (R03816, EC 1.6.5.2). Catalysed by NAD(P)H dehydrogenase (quinone): IJ09_00890; NAD(P)H dehydrogenase (quinone): IJ09_08145.
* Glutaminyl-tRNA <=> L-Glutamyl-tRNA(Gln). Glutaminyl-tRNA + L-Glutamate + Orthophosphate + ADP <=> L-Glutamyl-tRNA(Gln) + L-Glutamine + ATP + H2O (R03905, EC 6.3.5.7). Catalysed by aspartyl-tRNA(Asn)/glutamyl-tRNA(Gln) amidotransferase subunit A: gatA (IJ09_01080); aspartyl-tRNA(Asn)/glutamyl-tRNA(Gln) amidotransferase subunit B: IJ09_01085; aspartyl-tRNA(Asn)/glutamyl-tRNA(Gln) amidotransferase subunit C: IJ09_01075.
* L-Glutamyl-tRNA(Gln) <=> L-Glutamate. ATP + L-Glutamate + tRNA(Gln) <=> AMP + Diphosphate + L-Glutamyl-tRNA(Gln) (R03651, EC 6.1.1.24). Catalysed by nondiscriminating glutamyl-tRNA synthetase: IJ09_09100.
* 2',3'-Cyclic CMP <=> 3'-CMP. 2',3'-Cyclic CMP + H2O <=> 3'-CMP (R03929, EC 3.1.4.16). Catalysed by 2',3'-cyclic-nucleotide 2'-phosphodiesterase: IJ09_03000.
* O-1-Alk-1-enyl-2-acyl-sn-glycero-3-phosphoethanolamine <=> 1-Alkenyl-2-acylglycerol. O-1-Alk-1-enyl-2-acyl-sn-glycero-3-phosphoethanolamine + H2O <=> 1-Alkenyl-2-acylglycerol + Ethanolamine phosphate (R07381, EC 3.1.4.3). Catalysed by phospholipase C: IJ09_09340.
* L-Selenocysteine <=> L-Selenocystathionine. O-Phosphorylhomoserine + L-Selenocysteine <=> L-Selenocystathionine + Orthophosphate (R04944, EC 2.5.1.48). Catalysed by cystathionine gamma-synthase: IJ09_01575.
* L-Selenocystathionine <=> Selenohomocysteine. L-Selenocystathionine + H2O <=> Selenohomocysteine + Ammonia + Pyruvate (R04941, EC 4.4.1.13). Catalysed by cysteine-S-conjugate beta-lyase: IJ09_01580; cysteine-S-conjugate beta-lyase: IJ09_12960.
* Selenohomocysteine <=> L-Selenomethionine. Selenohomocysteine + 5-Methyltetrahydropteroyltri-L-glutamate <=> L-Selenomethionine + Tetrahydropteroyltri-L-glutamate (R09365, EC 2.1.1.13, 2.1.1.14). Catalysed by 5-methyltetrahydropteroyltriglutamate--homocysteine methyltransferase: IJ09_01570; methionine synthase / methylenetetrahydrofolate reductase (NADH): IJ09_01585.
* L-Selenomethionine <=> Selenomethionyl-tRNA(Met). ATP + L-Selenomethionine + tRNA(Met) <=> AMP + Diphosphate + Selenomethionyl-tRNA(Met) (R04773, EC 6.1.1.10). Catalysed by methionyl-tRNA synthetase: IJ09_09480.
* L-Selenocysteine <=> L-Selenocystathionine. O-Succinyl-L-homoserine + L-Selenocysteine <=> L-Selenocystathionine + Succinate (R04946, EC 2.5.1.48). Catalysed by cystathionine gamma-synthase: IJ09_01575.
* 2',3'-Cyclic GMP <=> Guanosine 3'-phosphate. 2',3'-Cyclic GMP + H2O <=> Guanosine 3'-phosphate (R05135, EC 3.1.4.16). Catalysed by 2',3'-cyclic-nucleotide 2'-phosphodiesterase: IJ09_03000.
* trans-3-Chloroallyl aldehyde <=> trans-3-Chloro-2-propene-1-ol. trans-3-Chloro-2-propene-1-ol + NAD+ <=> trans-3-Chloroallyl aldehyde + NADH + H+ (R05233, EC 1.1.1.1). Catalysed by acetaldehyde dehydrogenase / alcohol dehydrogenase: IJ09_01810.
* cis-3-Chloroallyl aldehyde <=> cis-3-Chloro-2-propene-1-ol. cis-3-Chloro-2-propene-1-ol + NAD+ <=> cis-3-Chloroallyl aldehyde + NADH + H+ (R05234, EC 1.1.1.1). Catalysed by acetaldehyde dehydrogenase / alcohol dehydrogenase: IJ09_01810.
* 4-Chlorocatechol <=> 5-Chloro-2-hydroxymuconic semialdehyde. 4-Chlorocatechol + Oxygen <=> 5-Chloro-2-hydroxymuconic semialdehyde (R05406, EC 1.13.11.2). Catalysed by catechol 2,3-dioxygenase: IJ09_07110.
* Cobalt-precorrin 3 <=> Cobalt-precorrin 4. Cobalt-precorrin 3 + S-Adenosyl-L-methionine <=> Cobalt-precorrin 4 + S-Adenosyl-L-homocysteine (R05809, EC 2.1.1.131). Catalysed by precorrin-3B C17-methyltransferase / cobalt-factor III methyltransferase: cbiH.
* D-Sorbitol <=> Sorbitol 6-phosphate. Protein N(pi)-phospho-L-histidine + D-Sorbitol <=> Protein histidine + Sorbitol 6-phosphate (R05820, EC 2.7.1.198). Catalysed by glucitol/sorbitol PTS system EIIA component: IJ09_07640; glucitol/sorbitol PTS system EIIB component: IJ09_07635; glucitol/sorbitol PTS system EIIC component: IJ09_07630.
* (R)-Lipoate <=> Lipoyl-AMP. ATP + (R)-Lipoate <=> Diphosphate + Lipoyl-AMP (R07770, EC 6.3.1.20). Catalysed by lipoate---protein ligase: IJ09_05645, IJ09_06505.
* Linamarin <=> Acetone cyanohydrin. Linamarin + H2O <=> Acetone cyanohydrin + beta-D-Glucose (R10040, EC 3.2.1.21). Catalysed by beta-glucosidase: IJ09_01210, IJ09_10800; beta-glucosidase: IJ09_08460.
* (S)-2-Aminobutanoate <=> 2-Oxobutanoate. (S)-2-Aminobutanoate + 2-Oxoglutarate <=> 2-Oxobutanoate + L-Glutamate (R10991, EC 2.6.1.42). Catalysed by branched-chain amino acid aminotransferase: IJ09_05400.
* (R)-Lipoate <=> Enzyme N6-(lipoyl)lysine. ATP + (R)-Lipoate + [Lipoyl-carrier protein]-L-lysine <=> Protein N6-(lipoyl)lysine + AMP + Diphosphate (R11143, EC 6.3.1.20). Catalysed by lipoate---protein ligase: IJ09_05645, IJ09_06505.
* Isomaltose <=> D-Glucose. Isomaltose + H2O <=> alpha-D-Glucose + D-Glucose (R01718, EC 3.2.1.10). Catalysed by oligo-1,6-glucosidase: IJ09_08990, IJ09_09445.
* Acyl-[acyl-carrier protein] <=> Acyl phosphate. Acyl-[acyl-carrier protein] + Orthophosphate <=> Acyl phosphate + Acyl-carrier protein (R12240, EC 2.3.1.274). Catalysed by phosphate acyltransferase: IJ09_00785.
* (R)-Lipoate <=> Lipoylprotein. ATP + (R)-Lipoate + Glycine cleavage system H <=> Lipoylprotein + AMP + Diphosphate (R12433, EC 6.3.1.20). Catalysed by lipoate---protein ligase: IJ09_05645, IJ09_06505.
* Dihydrolipoate <=> Dihydrolipoyl-AMP. ATP + Dihydrolipoate <=> Dihydrolipoyl-AMP + Diphosphate (R12434). Catalysed by lipoate---protein ligase: IJ09_05645, IJ09_06505.
* Daidzin <=> Daidzein. Daidzin + H2O <=> Daidzein + beta-D-Glucose (R13051, EC 3.2.1.21). Catalysed by beta-glucosidase: IJ09_01210, IJ09_10800; beta-glucosidase: IJ09_08460.
* Acyl-[acyl-carrier protein] + Malonyl-[acyl-carrier protein] <=> 3-Oxoacyl-[acyl-carrier protein] + CO2 + Acyl-carrier protein (R02768, EC 2.3.1.179). Catalysed by 3-oxoacyl-[acyl-carrier-protein] synthase II: IJ09_13905.

Other genes on the map
* IJ09_12130: ATP synthase subunit a [K02108]
* IJ09_12140: ATP synthase F0F1 subunit [K02109]
* IJ09_09915: ATP synthase F0F1 subunit alpha [K02111; EC 7.1.2.2, 7.2.2.1]
* IJ09_12150: ATP F0F1 synthase subunit alpha [K02111; EC 7.1.2.2, 7.2.2.1]
* IJ09_09905: ATP synthase F0F1 subunit beta [K02112; EC 7.1.2.2, 7.2.2.1]
* IJ09_12160: ATP F0F1 synthase subunit beta [K02112; EC 7.1.2.2, 7.2.2.1]
* IJ09_09920: ATP synthase F1 subunit delta [K02113]
* IJ09_12145: ATP synthase F0F1 subunit delta [K02113]
* IJ09_12165: ATP synthase F0F1 subunit epsilon [K02114]
* IJ09_09910: ATP synthase F1 subunit gamma [K02115]
* IJ09_12155: ATP synthase F0F1 subunit gamma [K02115]
* IJ09_05510: glucosamine-6-phosphate deaminase [K02564; EC 3.5.99.6]
* IJ09_13110: glucosamine-6-phosphate isomerase [K02564; EC 3.5.99.6]
* IJ09_11550: NADH dehydrogenase [K03885; EC 1.6.5.9]
* IJ09_12865: NADH dehydrogenase [K03885; EC 1.6.5.9]
* IJ09_00370: penicillin-binding protein [K05366; EC 2.4.99.28, 3.4.16.4]
* IJ09_10935: D-alanyl-D-alanine carboxypeptidase [K07258; EC 3.4.16.4]
* IJ09_00555: D-alanyl-D-alanine carboxypeptidase [K07260; EC 3.4.17.14]
* IJ09_15015: penicillin-binding protein [K08724]
* IJ09_08825: aspartate aminotransferase [K08969; EC 2.6.1.117]
* IJ09_13765: penicillin-binding protein [K12555; EC 2.4.99.28, 3.4.16.4]
* IJ09_02815: penicillin-binding protein [K21465]
* IJ09_13580: fumarylacetoacetate hydrolase [K29029; EC 5.3.2.2]

Modules complete in this genome
* Valine/isoleucine biosynthesis, pyruvate => valine / 2-oxobutanoate => isoleucine (M00019)
* Cysteine biosynthesis, serine => cysteine (M00021)
* Shikimate pathway, phosphoenolpyruvate + erythrose-4P => chorismate (M00022)
* Tryptophan biosynthesis, chorismate => tryptophan (M00023)
* C10-C20 isoprenoid biosynthesis, bacteria (M00364)
* Histidine biosynthesis, PRPP => histidine (M00026)
* Ornithine biosynthesis, glutamate => ornithine (M00028)
* De novo purine biosynthesis, PRPP + glutamine => IMP (M00048)
* Adenine ribonucleotide biosynthesis, IMP => ADP,ATP (M00049)
* Guanine ribonucleotide biosynthesis, IMP => GDP,GTP (M00050)
* Pyrimidine ribonucleotide biosynthesis, UMP => UDP/UTP,CDP/CTP (M00052)
* Deoxyribonucleotide biosynthesis, ADP/GDP/CDP/UDP => dATP/dGTP/dCTP/dUTP (M00053)
* C1-unit interconversion, prokaryotes (M00140)
* Citrate cycle, first carbon oxidation, oxaloacetate => 2-oxoglutarate (M00010)
* Glycolysis, core module involving three-carbon compounds (M00002)
* Pentose phosphate pathway (Pentose phosphate cycle) (M00004)
* PRPP biosynthesis, ribose-5P => PRPP (M00005)
* Pentose phosphate pathway, oxidative phase, glucose-6P => ribulose-5P (M00006)
* Glycolysis (Embden-Meyerhof pathway), glucose => pyruvate (M00001)
* NAD biosynthesis, aspartate => quinolinate => NAD (M00115)
* Menaquinone biosynthesis, chorismate (+ polyprenyl-PP) => menaquinol (M00116)
* Pantothenate biosynthesis, valine/L-aspartate => pantothenate (M00119)
* Lysine biosynthesis, acetyl-DAP pathway, aspartate => lysine (M00525)
* Pentose phosphate pathway, non-oxidative phase, fructose-6P => ribose-5P (M00007)
* Proline biosynthesis, glutamate => proline (M00015)
* Methionine biosynthesis, aspartate => homoserine => methionine (M00017)
* Threonine biosynthesis, aspartate => homoserine => threonine (M00018)
* Coenzyme A biosynthesis, pantothenate => CoA (M00120)
* C5 isoprenoid biosynthesis, non-mevalonate pathway (M00096)
* UDP-Glc biosynthesis, Glc => UDP-Glc (M00549)
* Glycine cleavage system (M00621)
* Cytochrome aa3-600 menaquinol oxidase (M00416)
* Isoleucine biosynthesis, threonine => 2-oxobutanoate => isoleucine (M00570)
* F-type ATPase, prokaryotes and chloroplasts (M00157)
* Phosphate acetyltransferase-acetate kinase pathway, acetyl-CoA => acetate (M00579)
* Leucine biosynthesis, 2-oxoisovalerate => 2-oxoisocaproate (M00432)
* Fatty acid biosynthesis, initiation (M00082)
* Fatty acid biosynthesis, elongation (M00083)
* Pyruvate oxidation, pyruvate => acetyl-CoA (M00307)
* Arginine biosynthesis, ornithine => arginine (M00844)
* dTDP-L-Rha biosynthesis, Glc-1P => dTDP-L-Rha (M00793)
* Molybdenum cofactor biosynthesis, GTP => molybdenum cofactor (M00880)
* Pyrimidine deoxyribonucleotide biosynthesis, UDP => dTTP (M00938)
* Heme biosynthesis, bacteria, glutamyl-tRNA => coproporphyrin III => heme (M00926)
* UDP-GlcNAc biosynthesis, prokaryotes, Fru-6P => UDP-GlcNAc (M00909)
* Pyridoxal phosphate biosynthesis, R5P + glyceraldehyde-3P + glutamine => pyridoxal-P (M00916)
* Thiamine salvage pathway, HMP/HET => TMP (M00899)
* Cobalamin biosynthesis, anaerobic, uroporphyrinogen III => sirohydrochlorin => cobyrinate a,c-diamide (M00924)
* UDP-MurNAc biosynthesis, Fru-6P => UDP-MurNAc (M00995)

Related pathways
* Glycolysis / Gluconeogenesis; Citrate cycle (TCA cycle); Pentose phosphate pathway; Pentose and glucuronate interconversions; Fructose and mannose metabolism; Galactose metabolism; Fatty acid biosynthesis; Fatty acid degradation; Secondary bile acid biosynthesis; Ubiquinone and other terpenoid-quinone biosynthesis; Oxidative phosphorylation; Arginine biosynthesis; Purine metabolism; Pyrimidine metabolism; Alanine, aspartate and glutamate metabolism; Glycine, serine and threonine metabolism; Monobactam biosynthesis; Cysteine and methionine metabolism; Valine, leucine and isoleucine degradation; Valine, leucine and isoleucine biosynthesis; Lysine biosynthesis; Lysine degradation; Arginine and proline metabolism; Carbapenem biosynthesis; Histidine metabolism; Tyrosine metabolism; Phenylalanine metabolism; Benzoate degradation; Tryptophan metabolism; Phenylalanine, tyrosine and tryptophan biosynthesis; Novobiocin biosynthesis; beta-Alanine metabolism; Taurine and hypotaurine metabolism; Selenocompound metabolism; Cyanoamino acid metabolism; D-Amino acid metabolism; Glutathione metabolism; Starch and sucrose metabolism; Other glycan degradation; Amino sugar and nucleotide sugar metabolism; Streptomycin biosynthesis; Polyketide sugar unit biosynthesis; Acarbose and validamycin biosynthesis; O-Antigen nucleotide sugar biosynthesis; O-Antigen repeat unit biosynthesis; Exopolysaccharide biosynthesis; Peptidoglycan biosynthesis; Teichoic acid biosynthesis; Glycerolipid metabolism; Inositol phosphate metabolism; Glycerophospholipid metabolism; Pyruvate metabolism; Xylene degradation; Chloroalkane and chloroalkene degradation; Naphthalene degradation; Aminobenzoate degradation; Glyoxylate and dicarboxylate metabolism; Propanoate metabolism; Styrene degradation; Butanoate metabolism; C5-Branched dibasic acid metabolism; One carbon pool by folate; Methane metabolism; Carbon fixation by Calvin cycle; Other carbon fixation pathways; Thiamine metabolism; Riboflavin metabolism; Vitamin B6 metabolism; Nicotinate and nicotinamide metabolism; Pantothenate and CoA biosynthesis; Biotin metabolism; Lipoic acid metabolism; Folate biosynthesis; Porphyrin metabolism; Terpenoid backbone biosynthesis; Carotenoid biosynthesis; Nitrogen metabolism; Sulfur metabolism; Degradation of flavonoids; Biosynthesis of various plant secondary metabolites
